One subsystem of filtered-Reactions.tbl (DriesClose/Validation-PaRMMoSaHN), a genome-scale metabolic model of an organism or community that the file does not name: 15 reactions and 2 genes.

1. Adenosine 5'-monophosphate phosphohydrolase, EC 3.1.3.5
   H2O + AMP -> Phosphate + Adenosine  (cytosol)
   Genes: KDHFCO_05215 or KDHFCO_07385
   KEGG R00183; MetaNetX MNXR102037

2. Cytidine-5'-monophosphate phosphohydrolase, EC 3.1.3.5
   H2O + CMP -> Phosphate + Cytidine  (cytosol)
   Genes: KDHFCO_05215 or KDHFCO_07385
   KEGG R00511; MetaNetX MNXR102034

3. Uridine 5'-monophosphate phosphohydrolase, EC 3.1.3.5
   H2O + UMP -> Phosphate + Uridine  (cytosol)
   Genes: KDHFCO_05215 or KDHFCO_07385
   KEGG R00963; MetaNetX MNXR102032

4. Inosine 5'-monophosphate phosphohydrolase, EC 3.1.3.5
   H2O + IMP -> Phosphate + Inosine  (cytosol)
   Genes: KDHFCO_05215 or KDHFCO_07385
   KEGG R01126; MetaNetX MNXR102030

5. Guanosine 5'-monophosphate phosphohydrolase, EC 3.1.3.5
   H2O + GMP -> Phosphate + Guanosine  (cytosol)
   Genes: KDHFCO_05215 or KDHFCO_07385
   KEGG R01227; MetaNetX MNXR100381

6. Thymidylate 5'-phosphohydrolase, EC 3.1.3.5
   H2O + dTMP -> Phosphate + Thymidine  (cytosol)
   Genes: KDHFCO_05215 or KDHFCO_07385
   KEGG R01569; MetaNetX MNXR102035

7. 2'-Deoxycytidine 5'-monophosphate phosphohydrolase, EC 3.1.3.5
   H2O + dCMP -> Phosphate + Deoxycytidine  (cytosol)
   Genes: KDHFCO_05215 or KDHFCO_07385
   KEGG R01664; MetaNetX MNXR102033

8. 2'-Deoxyguanosine 5'-monophosphate phosphohydrolase, EC 3.1.3.5
   H2O + dGMP -> Phosphate + Deoxyguanosine  (cytosol)
   Genes: KDHFCO_05215 or KDHFCO_07385
   KEGG R01968; MetaNetX MNXR102038

9. 2'-Deoxyadenosine 5'-monophosphate phosphohydrolase, EC 3.1.3.5
   H2O + dAMP -> Phosphate + Deoxyadenosine  (cytosol)
   Genes: KDHFCO_05215 or KDHFCO_07385
   KEGG R02088; MetaNetX MNXR102036

10. 2'-Deoxyuridine 5'-monophosphate phosphohydrolase, EC 3.1.3.5
   H2O + dUMP -> Phosphate + Deoxyuridine  (cytosol)
   Genes: KDHFCO_05215 or KDHFCO_07385
   KEGG R02102; MetaNetX MNXR102028

11. Nicotinamide ribonucleotide phosphohydrolase, EC 3.1.3.5
   H2O + Nicotinamide ribonucleotide -> Phosphate + N-Ribosylnicotinamide  (cytosol)
   Genes: KDHFCO_05215 or KDHFCO_07385
   KEGG R02323; MetaNetX MNXR101970

12. Xanthosine 5'-phosphate phosphohydrolase, EC 3.1.3.5
   H2O + XMP -> Phosphate + Xanthosine  (cytosol)
   Genes: KDHFCO_05215 or KDHFCO_07385
   KEGG R02719; MetaNetX MNXR102029

13. Nicotinate D-ribonucleotide phosphohydrolase, EC 3.1.3.5
   H2O + Nicotinate ribonucleotide -> Phosphate + Nicotinate D-ribonucleoside  (cytosol)
   Genes: KDHFCO_05215 or KDHFCO_07385
   KEGG R03346; MetaNetX MNXR102027

14. 5'-ribonucleotide phosphohydrolase, EC 3.1.3.5
   H2O + 5'-Ribonucleotide -> Phosphate + H+ + Ribonucleoside  (cytosol)
   Genes: KDHFCO_05215 or KDHFCO_07385
   KEGG R07297; MetaNetX MNXR110972

15. 5'-nucleotidase (dIMP), EC 3.1.3.5
   H2O + dIMP -> Phosphate + Deoxyinosine  (cytosol)
   Genes: KDHFCO_05215 or KDHFCO_07385

Genes: KDHFCO_05215, KDHFCO_07385

Subsystem: guanosine nucleotides degradation II